One subsystem of C4GEM_v3 (hageman/DigiGEM), a genome-scale metabolic model of an organism or community that the file does not name: 9 reactions.

1. NAD+ phosphohydrolase
   H2O + NAD+ => AMP + Nicotinamide D-ribonucleotide  (cytosol)

2. riboflavin biosynthesis protein, putative, EC 3.5.4.25
   GTP + 3 H2O => 2,5-Diamino-6-hydroxy-4-(5'-phosphoribosylamino)pyrimidine + Formate + Pyrophosphate  (cytosol)

3. cytidine/deoxycytidylate deaminase family protein, EC 1.1.1.193
   2,5-Diamino-6-hydroxy-4-(5'-phosphoribosylamino)pyrimidine + H2O => 5-Amino-6-(5'-phosphoribosylamino)uracil + NH3  (cytosol)

4. cytidine/deoxycytidylate deaminase family protein, EC 1.1.1.193
   5-Amino-6-(5'-phosphoribosylamino)uracil + H+ + NADPH => 5-Amino-6-(5'-phosphoribitylamino)uracil + NADP+  (cytosol)

5. riboflavin biosynthesis protein, putative, EC 3.5.4.25
   D-Ribulose 5-phosphate => 3,4-Dihydroxy-2-butanone 4-phosphate + Formate  (cytosol)

6. 6,7-Dimethyl-8-(1-D-ribityl)lumazine:6,7-dimethyl-8-(1-D-ribityl)
   3,4-Dihydroxy-2-butanone 4-phosphate => 6,7-Dimethyl-8-(1-D-ribityl)lumazine + 2 H2O + Orthophosphate  (cytosol)

7. lumazine-binding family protein, EC 2.5.1.9
   2 6,7-Dimethyl-8-(1-D-ribityl)lumazine => Riboflavin  (cytosol)

8. riboflavin kinase/FAD synthetase family protein, EC 2.7.1.26
   ATP + Riboflavin => ADP + FMN  (cytosol)

9. purple acid phosphatase, putative, EC 3.1.3.2
   FMN + H2O => Orthophosphate + Riboflavin  (cytosol)

Subsystem: Riboflavin metabolism